Valine, leucine and isoleucine degradation in Toxoplasma gondii ME49
Subsystem of Eremothecium_SEED_model (BioSystemsUM/merlinv4_paper), a genome-scale metabolic model of Toxoplasma gondii ME49. It holds 18 reactions and 16 genes.
The model file names no subsystems; reactions are grouped by the subsystem or pathway that their identifiers have in BiGG, VMH, KEGG or MetaCyc, so a group may be only a fragment of its pathway.

- Dihydrolipoamide + Isobutyryl-CoA <-> CoA + S-(2-Methylpropionyl)-dihydrolipoamide in the cytosol_0. 2 methylpropanoyl CoA enzyme N6 dihydrolipoyllysine S 2 methylpropanoyltransferase (EC 2.3.1.168), encoded by TGME49_319920.
- Lipoamide + 2-Methyl-1-hydroxypropyl-TPP <-> TPP + S-(2-Methylpropionyl)-dihydrolipoamide in the cytosol_0. rxn07431 (EC 1.2.4.4), encoded by TGME49_314400 and (TGME49_239490 or TGME49_292100).
- TPP + H+ + 3MOP -> CO2 + 2-Methyl-1-hydroxybutyl-TPP in the cytosol_0. rxn07434 (EC 1.2.4.4), encoded by TGME49_314400 and (TGME49_239490 or TGME49_292100).
- Lipoamide + 2-Methyl-1-hydroxybutyl-TPP <-> TPP + S-(2-Methylbutanoyl)-dihydrolipoamide-E in the cytosol_0. rxn07435 (EC 1.2.4.4), encoded by TGME49_314400 and (TGME49_239490 or TGME49_292100).
- Lipoamide + 3-Methyl-1-hydroxybutyl-TPP <-> TPP + S-(3-Methylbutanoyl)-dihydrolipoamide-E in the cytosol_0. rxn07433 (EC 1.2.4.4), encoded by TGME49_314400 and (TGME49_239490 or TGME49_292100).
- TPP + H+ + 3-Methyl-2-oxobutanoate -> CO2 + 2-Methyl-1-hydroxypropyl-TPP in the cytosol_0. rxn07430 (EC 1.2.4.4), encoded by TGME49_314400 and (TGME49_292100 or TGME49_239490).
- TPP + H+ + 4MOP -> CO2 + 3-Methyl-1-hydroxybutyl-TPP in the cytosol_0. rxn07432 (EC 1.2.4.4), encoded by TGME49_314400 and (TGME49_292100 or TGME49_239490).
- Dihydrolipoamide + Isovaleryl-CoA <-> CoA + S-(3-Methylbutanoyl)-dihydrolipoamide-E in the cytosol_0. 3 methylbutanoyl CoA enzyme N6 dihydrolipoyllysine S 3 methylbutanoyltransferase (EC 2.3.1.168), encoded by TGME49_319920.
- Dihydrolipoamide + 2-Methylbutyryl-CoA <-> CoA + S-(2-Methylbutanoyl)-dihydrolipoamide-E in the cytosol_0. S 2 methylbutanoyl CoA enzyme N6 dihydrolipoyllysine S 2 methylbutanoyltransferase (EC 2.3.1.168), encoded by TGME49_319920.
- 2-Oxoglutarate + L-Isoleucine <-> L-Glutamate + 3MOP in the cytosol_0. L-Isoleucine:2-oxoglutarate aminotransferase (EC 2.6.1.42), encoded by TGME49_297850.
- 2-Oxoglutarate + L-Valine <-> L-Glutamate + 3-Methyl-2-oxobutanoate in the cytosol_0. L-Valine:2-oxoglutarate aminotransferase (EC 2.6.1.42, 2.6.1.6), encoded by TGME49_297850.
- 2-Oxoglutarate + L-Leucine <-> L-Glutamate + 4MOP in the cytosol_0. L-Leucine:2-oxoglutarate aminotransferase (EC 2.6.1.42, 2.6.1.6, 2.6.1.67), encoded by TGME49_297850.
- H2O + Methacrylyl-CoA <-> (S)-3-Hydroxyisobutyryl-CoA in the cytosol_0. (S)-3-Hydroxyisobutyryl-CoA hydro-lyase (EC 4.2.1.17), encoded by TGME49_242390 or TGME49_202730 or TGME49_310830 or TGME49_202140 or TGME49_317705 or TGME49_224880 or TGME49_221922.
- H2O + (S)-3-Hydroxyisobutyryl-CoA -> CoA + H+ + 3-Hydroxyisobutyrate in the cytosol_0. (S)-3-Hydroxyisobutyryl-CoA hydrolase (EC 3.1.2.4), encoded by TGME49_224090 or TGME49_224090.
- 2-methyl-3-hydroxy-butyryl-CoA <-> H2O + Tiglyl-CoA in the cytosol_0. (2S,3S)-3-Hydroxy-2-methylbutanoyl-CoA hydro-liase (EC 4.2.1.17), encoded by TGME49_310830 or TGME49_202140 or TGME49_242390 or TGME49_202730 or TGME49_221922 or TGME49_317705 or TGME49_224880.
- FADH2 + Dimethylacryloyl-CoA -> FAD + H+ + Isovaleryl-CoA in the cytosol_0. 3-Methylbutanoyl-CoA:(acceptor) 2,3-oxidoreductase (EC 1.3.8.4, 1.3.99.10, 1.3.99.3), encoded by TGME49_205430.
- ATP + H2CO3 + Dimethylacryloyl-CoA <-> ADP + Phosphate + H+ + 3-Methylglutaconyl-CoA in the cytosol_0. 3-Methylcrotonoyl-CoA:carbon-dioxide ligase (ADP-forming) (EC 6.4.1.4), encoded by unknown gene and TGME49_269680.
- Acetyl-CoA + Propionyl-CoA <-> CoA + 2-Methylacetoacetyl-CoA in the cytosol_0. acetyl CoA propanoyl CoA 2 C acetyltransferase (EC 2.3.1.16, 2.3.1.9), encoded by TGME49_301120.